A KEGG organism pathway
Organism: Agrococcus sp. Marseille-Q4369 (Prokaryotes > Bacteria > Actinomycetota > Agrococcus)
Projected from a reference pathway through KEGG orthologs, so not all of it need apply to this organism.

Genes
JSQ78_05975: 5-formyltetrahydrofolate cyclo-ligase [K01934; EC 6.3.3.2]
JSQ78_04510: dihydrofolate reductase [K00287; EC 1.5.1.3]
JSQ78_06490: serine hydroxymethyltransferase [K00600; EC 2.1.2.1]
JSQ78_04515: thymidylate synthase [K00560; EC 2.1.1.45]

Name of this pathway: Folate transport and metabolism - Agrococcus sp. Marseille-Q4369
KEGG pathway agro04981
Class: Organismal Systems > Digestive system
